Pathway: Taurine and hypotaurine metabolism - Stenotrophomonas sp. MYb57
KEGG pathway stem00430
Organism: Stenotrophomonas sp. MYb57 (Prokaryotes > Bacteria > other Gammaproteobacteria > Stenotrophomonas)
Genes are placed on KEGG's reference pathway by orthology. The organism may not use every step.
Class: Metabolism > Metabolism of other amino acids

Reactions:
* L-Glutamate => 2-Oxoglutarate. L-Glutamate + NAD+ + H2O <=> 2-Oxoglutarate + Ammonia + NADH + H+ (R00243, EC 1.4.1.2). Catalysed by glutamate dehydrogenase: CLM74_13845.
* Taurine => 5-L-Glutamyl-taurine. (5-L-Glutamyl)-peptide + Taurine <=> Peptide + 5-L-Glutamyl-taurine (R01687, EC 2.3.2.2). Catalysed by gamma-glutamyltranspeptidase / glutathione hydrolase: ggt (CLM74_08755), ggt (CLM74_17515).
